One subsystem of 4B03 (sirno/niche_expansion_data), a genome-scale metabolic model of an organism or community that the file does not name: 20 reactions and 19 genes.
The model file names no subsystems; reactions are grouped by the subsystem or pathway that their identifiers have in BiGG, VMH, KEGG or MetaCyc, so a group may be only a fragment of its pathway.

1. 3-deoxy-D-arabino-heptulosonate 7-phosphate synthetase, EC 2.5.1.54
   D-Erythrose 4-phosphate + H2O + Phosphoenolpyruvate -> 2-Dehydro-3-deoxy-D-arabino-heptonate 7-phosphate + Phosphate  (cytosol)
   Genes: SEED_fig_6666666_336698_peg_1339

2. 3-dehydroquinate synthase, EC 4.2.3.4
   2-Dehydro-3-deoxy-D-arabino-heptonate 7-phosphate -> 3-Dehydroquinate + Phosphate  (cytosol)
   Genes: SEED_fig_6666666_336698_peg_3004

3. 3-dehydroquinate dehydratase, irreversible, EC 4.2.1.10
   3-Dehydroquinate -> 3-Dehydroshikimate + H2O  (cytosol)
   Genes: SEED_fig_6666666_336698_peg_933

4. Shikimate dehydrogenase, EC 1.1.1.282
   3-Dehydroshikimate + H+ + Nicotinamide adenine dinucleotide phosphate - reduced <-> Nicotinamide adenine dinucleotide phosphate + Shikimate  (cytosol)
   Genes: SEED_fig_6666666_336698_peg_1923

5. Shikimate kinase, EC 2.7.1.71
   ATP + Shikimate -> ADP + H+ + Shikimate 5-phosphate  (cytosol)
   Genes: SEED_fig_6666666_336698_peg_3003

6. 3-phosphoshikimate 1-carboxyvinyltransferase, EC 2.5.1.19
   Phosphoenolpyruvate + Shikimate 5-phosphate <-> 5-O-(1-Carboxyvinyl)-3-phosphoshikimate + Phosphate  (cytosol)
   Genes: SEED_fig_6666666_336698_peg_382

7. Chorismate synthase, EC 4.2.3.5
   5-O-(1-Carboxyvinyl)-3-phosphoshikimate -> Chorismate + Phosphate  (cytosol)
   Genes: SEED_fig_6666666_336698_peg_2317

8. Anthranilate synthase, EC 4.1.3.27
   Chorismate + L-Glutamine -> Anthranilate + L-Glutamate + H+ + Pyruvate  (cytosol)
   Genes: SEED_fig_6666666_336698_peg_2423 or SEED_fig_6666666_336698_peg_3012 or (SEED_fig_6666666_336698_peg_2423 and SEED_fig_6666666_336698_peg_2425)

9. Anthranilate phosphoribosyltransferase, EC 2.4.2.18
   Anthranilate + 5-Phospho-alpha-D-ribose 1-diphosphate -> Diphosphate + N-(5-Phospho-D-ribosyl)anthranilate  (cytosol)
   Genes: SEED_fig_6666666_336698_peg_1428 or SEED_fig_6666666_336698_peg_2423

10. Phosphoribosylanthranilate isomerase (irreversible), EC 5.3.1.24
   N-(5-Phospho-D-ribosyl)anthranilate -> 1-(2-Carboxyphenylamino)-1-deoxy-D-ribulose 5-phosphate  (cytosol)
   Genes: SEED_fig_6666666_336698_peg_2422

11. Indole-3-glycerol-phosphate synthase, EC 4.1.1.48
   1-(2-Carboxyphenylamino)-1-deoxy-D-ribulose 5-phosphate + H+ -> C'-(3-Indolyl)-glycerol 3-phosphate + CO2 + H2O  (cytosol)
   Genes: SEED_fig_6666666_336698_peg_2422

12. Tryptophan synthase (indoleglycerol phosphate), EC 4.2.1.20
   C'-(3-Indolyl)-glycerol 3-phosphate + L-Serine -> Glyceraldehyde 3-phosphate + H2O + L-Tryptophan  (cytosol)
   Genes: SEED_fig_6666666_336698_peg_2421 or (SEED_fig_6666666_336698_peg_2420 and SEED_fig_6666666_336698_peg_2421)

13. Tryptophan synthase (indoleglycerol phosphate), EC 4.2.1.20
   C'-(3-Indolyl)-glycerol 3-phosphate -> Glyceraldehyde 3-phosphate + Indole  (cytosol)
   Genes: SEED_fig_6666666_336698_peg_2421 or (SEED_fig_6666666_336698_peg_2420 and SEED_fig_6666666_336698_peg_2421)

14. Tryptophan synthase (indole), EC 4.2.1.20
   Indole + L-Serine -> H2O + L-Tryptophan  (cytosol)
   Genes: SEED_fig_6666666_336698_peg_2421 or (SEED_fig_6666666_336698_peg_2420 and SEED_fig_6666666_336698_peg_2421)

15. Phenylalanine transaminase, EC 2.6.1.9
   2-Oxoglutarate + L-Phenylalanine <-> L-Glutamate + Phenylpyruvate  (cytosol)
   Genes: SEED_fig_6666666_336698_peg_1942 or SEED_fig_6666666_336698_peg_2931 or SEED_fig_6666666_336698_peg_733

16. Tyrosine transaminase, EC 2.6.1.1, 2.6.1.5, 2.6.1.57
   2-Oxoglutarate + L-Tyrosine <-> 3-(4-Hydroxyphenyl)pyruvate + L-Glutamate  (cytosol)
   Genes: SEED_fig_6666666_336698_peg_1942 or SEED_fig_6666666_336698_peg_2931

17. Indolepyruvate ferredoxin oxidoreductase (phenylpyvurate)
   Coenzyme A + Phenylpyruvate + Ferredoxin (oxidized form 4:2) <-> CO2 + H+ + Phenylacetyl-CoA + Ferredoxin (reduced form 4:2)  (cytosol)

18. Chorismate mutase, EC 5.4.99.5
   Chorismate -> Prephenate  (cytosol)
   Genes: SEED_fig_6666666_336698_peg_1337 or SEED_fig_6666666_336698_peg_1338

19. Prephenate dehydrogenase, EC 1.3.1.12
   Nicotinamide adenine dinucleotide + Prephenate -> 3-(4-Hydroxyphenyl)pyruvate + CO2 + Nicotinamide adenine dinucleotide - reduced  (cytosol)
   Genes: SEED_fig_6666666_336698_peg_1338

20. Prephenate dehydratase, EC 4.2.1.91
   H+ + Prephenate -> CO2 + H2O + Phenylpyruvate  (cytosol)
   Genes: SEED_fig_6666666_336698_peg_1337

Subsystem: Tyrosine, Tryptophan, and Phenylalanine Metabolism